One subsystem of iEcolC_1368 (pascalaldo/bigg_models_data), a genome-scale metabolic model of an organism or community that the file does not name: 41 reactions and 41 genes.
The model file names no subsystems; reactions are grouped by the subsystem or pathway that their identifiers have in BiGG, VMH, KEGG or MetaCyc, so a group may be only a fragment of its pathway.

reaction | equation | compartment | EC | gene rule | PMID
acetylornithine deacetylase | N2-Acetyl-L-ornithine + H2O => Acetate + Ornithine | cytosol | 3.5.1.14, 3.5.1.16 | EcolC_4059 | -
ornithine carbamoyltransferase | Carbamoyl phosphate + Ornithine <=> L-Citrulline + H+ + Phosphate | cytosol | 2.1.3.3 | EcolC_3758 | -
argininosuccinate synthase | L-Aspartate + ATP + L-Citrulline => AMP + N(omega)-(L-Arginino)succinate + H+ + Diphosphate | cytosol | 6.3.4.5 | EcolC_0527 | -
argininosuccinate lyase | N(omega)-(L-Arginino)succinate <=> L-Arginine + Fumarate | cytosol | 4.3.2.1 | EcolC_4056 | -
arginine decarboxylase | L-Arginine + H+ => Agmatine + CO2 | cytosol | 4.1.1.19 | EcolC_3910 | -
agmatinase | Agmatine + H2O => Putrescine + Urea | cytosol | 3.5.3.11 | EcolC_0774 | -
Putrescine Transaminase | 2-Oxoglutarate + Putrescine => 4-Aminobutanal + L-Glutamate | cytosol | 2.6.1.29, 2.6.1.82 | EcolC_0627 | -
Aminobutyraldehyde dehydrogenase | 4-Aminobutanal + H2O + NAD+ => 4-Aminobutanoate + 2 H+ + NADH | cytosol | 1.2.1.-, 1.2.1.19, 1.2.1.3 | EcolC_2215 | -
4-aminobutyrate transaminase | 4-Aminobutanoate + 2-Oxoglutarate => L-Glutamate + Succinic semialdehyde | cytosol | 2.6.1.19 | EcolC_1044 or EcolC_2323 | -
N-acetylglutamate synthase | Acetyl-CoA + L-Glutamate => N-Acetyl-L-glutamate + CoA + H+ | cytosol | 2.3.1.1 | EcolC_0897 | -
acetylglutamate kinase | N-Acetyl-L-glutamate + ATP => N-Acetyl-L-glutamyl 5-phosphate + ADP | cytosol | 2.7.2.8 | EcolC_4057 | -
N-acetyl-g-glutamyl-phosphate reductase | N-Acetyl-L-glutamate 5-semialdehyde + NADP+ + Phosphate <=> N-Acetyl-L-glutamyl 5-phosphate + H+ + NADPH | cytosol | 1.2.1.38 | EcolC_4058 | -
acetylornithine transaminase | N2-Acetyl-L-ornithine + 2-Oxoglutarate <=> N-Acetyl-L-glutamate 5-semialdehyde + L-Glutamate | cytosol | 2.6.1.11 | EcolC_1884 or EcolC_0353 | -
N-acetylornithine deacetylase | N-Acetyl-L-glutamate 5-semialdehyde + H2O => Acetate + L-Glutamate 5-semialdehyde | cytosol | - | EcolC_4059 | -
L-glutamate 5-semialdehyde dehydratase (spontaneous) | L-Glutamate 5-semialdehyde => 1-Pyrroline-5-carboxylate + H2O + H+ | cytosol | - | none (spontaneous) | -
1-pyrroline-5-carboxylate dehydrogenase | 1-Pyrroline-5-carboxylate + 2 H2O + NAD+ => L-Glutamate + H+ + NADH | cytosol | 1.2.1.88, 1.5.1.12 | EcolC_2581 | -
glutamate 5-kinase | ATP + L-Glutamate => ADP + L-Glutamate 5-phosphate | cytosol | 2.7.2.11 | EcolC_3339 | -
glutamate-5-semialdehyde dehydrogenase | L-Glutamate 5-phosphate + H+ + NADPH => L-Glutamate 5-semialdehyde + NADP+ + Phosphate | cytosol | 1.2.1.41 | EcolC_3338 | -
2 keto 4 methylthiobutyrate transamination | 2-keto-4-methylthiobutyrate + L-Glutamate => 2-Oxoglutarate + L-Methionine | cytosol | 2.6.1.5, 2.6.1.57 | EcolC_3974 | -
Succinylornithine transaminase | 2-Oxoglutarate + N2-Succinyl-L-ornithine => L-Glutamate + N2-Succinyl-L-glutamate 5-semialdehyde | cytosol | 2.6.1.81 | EcolC_1884 | -
Succinylglutamic semialdehyde dehydrogenase | H2O + NAD+ + N2-Succinyl-L-glutamate 5-semialdehyde => 2 H+ + NADH + N2-Succinyl-L-glutamate | cytosol | 1.2.1.71 | EcolC_1886 | -
Succinylglutamate desuccinylase | H2O + N2-Succinyl-L-glutamate => L-Glutamate + Succinate | cytosol | 3.5.1.96 | EcolC_1888 | -
pyrroline-5-carboxylate reductase | 1-Pyrroline-5-carboxylate + 2 H+ + NADPH => NADP+ + L-Proline | cytosol | 1.5.1.2 | EcolC_3246 | -
Proline dehydrogenase | FAD + L-Proline => 1-Pyrroline-5-carboxylate + FADH2 + H+ | cytosol | 1.5.-.-, 1.5.99.8 | EcolC_2581 | -
gamma-hydroxybutyrate dehydrogenase (NADH) | H+ + NADH + Succinic semialdehyde <=> gamma-hydroxybutyrate + NAD+ | cytosol | 1.1.1.61 | EcolC_4139 | -
succinate-semialdehyde dehydrogenase (NAD) | H2O + NAD+ + Succinic semialdehyde => 2 H+ + NADH + Succinate | cytosol | 1.2.1.16, 1.2.1.24 | EcolC_2133 | -
succinate-semialdehyde dehydrogenase (NADP) | H2O + NADP+ + Succinic semialdehyde => 2 H+ + NADPH + Succinate | cytosol | 1.2.1.16, 1.2.1.79 | EcolC_1045 or EcolC_2133 | -
spermidine synthase | S-Adenosylmethioninamine + Putrescine => 5-Methylthioadenosine + H+ + Spermidine | cytosol | 2.5.1.16 | EcolC_3538 | -
methylthioadenosine nucleosidase | 5-Methylthioadenosine + H2O => 5-Methylthio-D-ribose + Adenine | cytosol | 3.2.2.16, 3.2.2.9 | EcolC_3500 | -
Glutathionylspermidine synthetase | ATP + Reduced glutathione + Spermidine => ADP + Glutathionylspermidine + H+ + Phosphate | cytosol | 6.3.1.8, 6.3.1.9 | EcolC_0705 | -
Glutathionylspermidine amidase | Glutathionylspermidine + H2O => Reduced glutathione + Spermidine | cytosol | 3.5.1.-, 3.5.1.78 | EcolC_0705 | -
Spermidine acetyltransferase | Acetyl-CoA + Spermidine => N1-Acetylspermidine + CoA + H+ | cytosol | 2.3.1.57 | EcolC_2046 | -
Spermidine acetyltransferase (N8) | Acetyl-CoA + Spermidine => CoA + H+ + N8-Acetylspermidine | cytosol | 2.3.1.57, 2.6.1.29 | EcolC_2046 | -
Arginine succinyltransferase | L-Arginine + Succinyl-CoA => CoA + H+ + N2-Succinyl-L-arginine | cytosol | 2.3.1.109 | EcolC_1885 | -
Succinylarginine dihydrolase | 2 H2O + 2 H+ + N2-Succinyl-L-arginine => CO2 + 2 Ammonium + N2-Succinyl-L-ornithine | cytosol | 3.5.3.23 | EcolC_1887 | -
Ornithine Decarboxylase | H+ + Ornithine => CO2 + Putrescine | cytosol | 4.1.1.17 | EcolC_0749 or EcolC_2963 | -
adenosylmethionine decarboxylase | S-Adenosyl-L-methionine + H+ => S-Adenosylmethioninamine + CO2 | cytosol | 4.1.1.50 | EcolC_3539 | -
aminopropylcadaverine synthase | 1,5-Diaminopentane + S-Adenosylmethioninamine => 5-Methylthioadenosine + H+ + N-3-aminopropyl-1,5-diaminopentane | cytosol | 2.5.1, 2.5.1.16 | EcolC_3538 | -
aminopeptidase (pro-gly) | H2O + L-Prolinylglycine => Glycine + L-Proline | cytosol | - | EcolC_3752 or EcolC_3344 or EcolC_1154 or EcolC_2664 | -
arginine decarboxylase | L-Arginine + H+ => Agmatine + CO2 | periplasm | 4.1.1.19 | EcolC_0773 | -
carbamoyl-phosphate synthase (glutamine-hydrolysing) | 2 ATP + L-Glutamine + H2O + Bicarbonate => 2 ADP + Carbamoyl phosphate + L-Glutamate + 2 H+ + Phosphate | cytosol | 6.3.5.5 | EcolC_3623 and EcolC_3622 | -

Subsystem: Arginine and proline metabolism